One subsystem of Gut microbiome atlas model msp_1040c, a genome-scale metabolic model of Colibacter massiliensis (metagenomic species pangenome msp_1040c): 4 reactions.
The model file names no subsystems; reactions are grouped by the subsystem or pathway that their identifiers have in BiGG, VMH, KEGG or MetaCyc, so a group may be only a fragment of its pathway.

1. beta-D-Galactosyl-1,4-beta-D-glucosylceramide galactohydrolase, EC 3.2.1.23
   H2O + LacCer => beta D-Galactose + Glucocerebroside  (cytosol)

2. D-Glucosyl-N-acylsphingosine glucohydrolase, EC 3.2.1.45
   H2O + Glucocerebroside => D-Glucose + Ceramide  (cytosol)

3. beta-D-Galactosyl-1,4-beta-D-glucosylceramide galactohydrolase, EC 3.2.1.23
   H2O + LacCer => Galactose + Glucocerebroside  (cytosol)

4. Digalactosylceramide galactohydrolase, EC 3.2.1.22
   H2O + Digalactosylceramide => Galactose + Cerebroside  (cytosol)

Subsystem: Sphingolipid metabolism